Pathway: Sulfur cycle - Nordella sp. HKS 07
KEGG pathway noh01320
Organism: Nordella sp. HKS 07 (Prokaryotes > Bacteria > Alphaproteobacteria > Nordella)
Derived from the reference map by orthology, which does not show that the pathway is active here.
Class: Pathway map

Sulfur is one of the six most common chemical elements CHNOPS that constitute living organisms. This map shows a biogeochemical cycle of sulfur compounds and how different microorganisms are responsible for chemical transformations under different environments including atmospheric, hydrospheric and lithospheric environments. Details of chemical reactions and responsible enzymes are shown in map00920 for Sulfur metabolism. Here chemical transformations are represented by KEGG modules, including sulfur reduction from elemental sulfur to hydrogen sulfide by sulfur-reducing bacteria and archaea, sulfide oxidation from hydrogen sulfide to elemental sulfur by sulfur-oxidizing phototrophs, sulfur oxidataion from thiosulfate to sulfate by sulfur-oxidizing chemotrophs, dissimilatory sulfate reduction by sulfate-reducing bacteria and archaea, and assimilatory sulfate reduction by both prokaryotes and eukaryotes excluding animals.

Assimilatory sulfate reduction, sulfate => H2S (module M00176, partly present)
(1) Sulfate => Adenylyl sulfate. ATP + Sulfate <=> Diphosphate + Adenylyl sulfate (R00529, EC 2.7.7.4). Catalysed by bifunctional enzyme CysN/CysC: cysN (G5V57_07140), cysN (G5V57_20695); sulfate adenylyltransferase subunit 2: cysD (G5V57_07130), cysD (G5V57_20685).
(2) Adenylyl sulfate => 3'-Phosphoadenylyl sulfate. ATP + Adenylyl sulfate <=> ADP + 3'-Phosphoadenylyl sulfate (R00509, EC 2.7.1.25). Catalysed by bifunctional enzyme CysN/CysC: cysN.
(3) 3'-Phosphoadenylyl sulfate => Sulfite. Thioredoxin + 3'-Phosphoadenylyl sulfate <=> Thioredoxin disulfide + Sulfite + Adenosine 3',5'-bisphosphate (R02021, EC 1.8.4.8). Catalysed by phosphoadenosine phosphosulfate reductase: G5V57_28980.
(4) Sulfite => Hydrogen sulfide. Hydrogen sulfide + 3 NADP+ + 3 H2O <=> Sulfite + 3 NADPH + 3 H+ (R00858, EC 1.8.1.2). Catalysed by sulfite reductase (NADPH) hemoprotein beta-component: G5V57_28970.

Further reactions
Hydrogen sulfide => L-Cysteine. O-Acetyl-L-serine + Hydrogen sulfide <=> L-Cysteine + Acetate (R00897, EC 2.5.1.47). Catalysed by cysteine synthase: G5V57_18825, G5V57_19575, G5V57_29925.

Modules complete in this genome
Cysteine biosynthesis, serine => cysteine (M00021)
